Retinol metabolism in Lactobacillus crispatus 2029
Subsystem of Lactobacillus crispatus 2029 (Tjmoutinho/Lactobacillus), a genome-scale metabolic model of Lactobacillus crispatus 2029. It holds 4 reactions and 4 genes.
The model file names no subsystems; reactions are grouped by the subsystem or pathway that their identifiers have in BiGG, VMH, KEGG or MetaCyc, so a group may be only a fragment of its pathway.

1. Palmitoyl-CoA:retinol O-acyltransferase, EC 2.3.1.76
   Palmitoyl-CoA + Retinol <-> CoA + Retinol palmitate  (cytosol)
   Genes: 1381118_._3_._peg_._2195

2. Acyl-CoA:retinol O-acyltransferase, EC 2.3.1.76
   Retinol + Acyl-CoA <-> CoA + H+ + Retinyl ester  (cytosol)
   Genes: 1381118_._3_._peg_._2195

3. Retinol:NAD+ oxidoreductase, EC 1.1.1.1, 1.1.1.105
   NAD + Retinol <-> NADH + H+ + Retinal  (cytosol)
   Genes: 1381118_._3_._peg_._1363 or 1381118_._3_._peg_._1364 or 1381118_._3_._peg_._147

4. Palmitoyl-CoA:retinol O-acyltransferase, EC 2.3.1.76
   Palmitoyl-CoA + 11-cis-Retinol <-> CoA + 11-cis-Retinyl palmitate  (cytosol)
   Genes: 1381118_._3_._peg_._2195